1101 (emmaatlls/git_repository_emma): Butanoate metabolism
Organism: an organism or community that the file does not name
15 reactions and 23 genes.
The model file names no subsystems; reactions are grouped by the subsystem or pathway that their identifiers have in BiGG, VMH, KEGG or MetaCyc, so a group may be only a fragment of its pathway.

1. 3-HYDROXYBUTYRATE-DEHYDROGENASE-RXN (BDH), EC 1.1.1.30
   (R)-3-Hydroxybutanoate + NAD+ <=> Acetoacetate + H+ + NADH  (cytosol)
   Genes: HAOEBK_04529 or HAOEBK_04825

2. R R  butanediol dehydrogenase (BTDD_RR), EC 1.1.1.4
   R R 2 3 Butanediol + NAD+ <=> R Acetoin + H+ + NADH  (cytosol)
   Genes: HAOEBK_00132

3. Acetoin dehydrogenase (ACTD), EC 1.1.1.303
   R Acetoin + NAD+ => Diacetyl + H+ + NADH  (cytosol)
   Genes: HAOEBK_00963 or HAOEBK_01210 or HAOEBK_02851

4. ACTD_1
   Diacetyl + NADH + H+ => R Acetoin + NAD+  (cytosol)
   Genes: HAOEBK_03306

5. Acetoin dehydrogenase (ACTDa)
   R Acetoin + NADP+ => Diacetyl + H+ + NADPH  (cytosol)
   Genes: HAOEBK_01210 or HAOEBK_02851

6. SAOR
   Diacetyl + NADH + H+ => S-acetoin + NAD+  (cytosol)
   Genes: HAOEBK_03306

7. AAAN
   Acetaldehyde + Acetyl-CoA + H+ + NADH <=> S-acetoin + CoA + NAD+  (cytosol)
   Genes: HAOEBK_00206 and HAOEBK_01488

8. HCO3 equilibration reaction (HCO3E), EC 4.2.1.1
   CO2 + H2O <=> H+ + Bicarbonate  (cytosol)
   Genes: HAOEBK_05843 (can also be spontaneous)

9. HMGL_2
   Hydroxymethylglutaryl CoA => Acetoacetate + Acetyl-CoA  (cytosol)
   Genes: HAOEBK_02229 or HAOEBK_02862 or HAOEBK_05964

10. T2ECR
   Crotonoyl-CoA + H+ + NADPH => Butanoyl-CoA + NADP+  (cytosol)
   Genes: HAOEBK_00205 or HAOEBK_01184

11. BNOCA
   Butanoyl-CoA + H+ + NADPH => Butanal + CoA + NADP+  (cytosol)
   Genes: HAOEBK_00697

12. Butanol synthase (BTS), EC 1.1.1.-
   Butanal + H+ + NADH <=> 1-Butanol + NAD+  (cytosol)
   Genes: HAOEBK_00585 or HAOEBK_00697 or HAOEBK_01837 or HAOEBK_01864 or HAOEBK_02098 or HAOEBK_02356 or HAOEBK_03304

13. Butanol synthase (NADPH) (BTS_nadph), EC 1.1.1.-, 1.1.1.1, 1.1.1.188, 1.1.1.2, 1.1.1.21
   Butanal + H+ + NADPH => 1-Butanol + NADP+  (cytosol)
   Genes: HAOEBK_04513

14. Butyryl-coA reductase (NADH) (BTCOARx), EC 1.2.1.10, 1.2.1.57, 1.2.1.87
   Butanoyl-CoA + H+ + NADH => Butanal + CoA + NAD+  (cytosol)
   Genes: HAOEBK_00697

15. VACOAI_2
   4 H+ + Vinylacetyl-CoA <=> Crotonyl-CoA  (cytosol)